A KEGG organism pathway
Organism: Staphylococcus aureus Bmb9393 (MRSA) (Prokaryotes > Bacteria > Bacilli > Staphylococcus)
Projected from a reference pathway through KEGG orthologs, so not all of it need apply to this organism.

Genes:
  SABB_00553: SecD/SecF fusion protein [K12257]
  SABB_06066: protein translocase subunit SecE [K03073]
  secG (SABB_00828): putative protein-export membrane protein [K03075]
  secY (SABB_03169): preprotein translocase subunit SecY [K03076]
  SABB_03434: Protein translocase subunit SecY [K03076]
  SABB_00554: preprotein translocase subunit YajC [K03210]
  oxaA (SABB_02416): Membrane protein insertase [K03217]
  secA1 (SABB_00803): preprotein translocase subunit SecA [K03070; EC 7.4.2.8]
  secA2 (SABB_03872): Protein translocase subunit SecA 2 [K03070; EC 7.4.2.8]
  SABB_00271: fused signal recognition particle receptor [K03110]
  SABB_00269: signal recognition particle subunit SRP54 [K03106; EC 3.6.5.4]
  SABB_01500: Sec-independent protein translocase protein TatAy [K03116]
  SABB_01501: Sec-independent protein translocase protein TatCy [K03118]

This pathway is Bacterial secretion system - Staphylococcus aureus Bmb9393 (MRSA).
KEGG pathway saur03070
Class: Environmental Information Processing > Membrane transport

Gram-negative bacteria secrete a wide range of proteins whose functions include biogenesis of organelles, such as pilli and flagella, nutrient acquisition, virulence, and efflux of drugs and other toxins. Six distinct secretion systems have been shown to mediate protein export through the inner and outer membranes of Gram-negative bacteria. These pathways are highly conserved throughout the Gram-negative bacterial species. In Gram-positive bacteria, secreted proteins are commonly translocated across the single membrane by the Sec pathway or the two-arginine (Tat) pathway.
